Nicotinate and nicotinamide metabolism in Nocardiopsis alba (strain ATCC BAA-2165 / BE74)
Subsystem of Path2Models BMID000000142465, a genome-scale metabolic model of Nocardiopsis alba (strain ATCC BAA-2165 / BE74). It holds 15 reactions and 10 genes.
The model assigns no subsystems; reactions are grouped by the KEGG pathway of their KEGG reaction, so a group may be only a fragment of its pathway. Arrows are two-way because the pipeline did not curate directions.

reaction | equation | compartment | EC | gene rule | PMID
Maleate cis-trans-isomerase | fumarate(2-) <=> maleate(2-) | intracellular | 5.2.1.1 | B005_2082 | -
glycerone phosphate:iminosuccinate alkyltransferase (cyclizing) | Iminoaspartate + glycerone phosphate <=> 2 H2O + quinolinate(2-) + phosphate | intracellular | 2.5.1.72 | B005_3267 | -
Nicotinate-nucleotide:pyrophosphate phosphoribosyltransferase (carboxylating) | 2 H(+) + 5-phosphoribosyl diphosphate + quinolinate(2-) <=> diphosphate(3-) + CO(2) + nicotinate beta-D-ribonucleotide | intracellular | 2.4.2.19 | B005_2569 | -
Nicotinate D-ribonucleotide phosphohydrolase | nicotinate beta-D-ribonucleotide + H2O <=> beta-D-ribosylnicotinate + phosphate | intracellular | 3.1.3.5 | B005_1021 | -
Nicotinate D-ribonucleoside:orthophosphate ribosyltransferase | H(+) + nicotinate + alpha-D-ribose 1-phosphate(2-) <=> beta-D-ribosylnicotinate + phosphate | intracellular | 2.4.2.1 | B005_0202 | -
ATP:nicotinamide-nucleotide adenylyltransferase | H(+) + nicotinate beta-D-ribonucleotide + ATP <=> diphosphate(3-) + deamido-NAD(2-) | intracellular | 2.7.7.1, 2.7.7.18 | B005_0456 | -
deamido-NAD+:ammonia ligase (AMP-forming) | H(+) + diphosphate(3-) + AMP + NAD(+) <=> NH4(+) + ATP + deamido-NAD(2-) | intracellular | 6.3.1.5, 6.3.5.1 | B005_2264 | -
Deamido-NAD+:L-glutamine amido-ligase (AMP-forming) | H2O + ATP + deamido-NAD(2-) + L-glutamine zwitterion <=> H(+) + diphosphate(3-) + AMP + NAD(+) + L-glutamate | intracellular | 6.3.1.5, 6.3.5.1 | B005_2264 | -
ATP:nicotinamide-nucleotide adenylyltransferase | H(+) + ATP + beta-nicotinamide D-ribonucleotide <=> diphosphate(3-) + NAD(+) | intracellular | 2.7.7.1, 2.7.7.18 | B005_0456 | -
ATP:NAD+ 2'-phosphotransferase | H(+) + NADP(+) + ADP <=> ATP + NAD(+) | intracellular | 2.7.1.23 | B005_5594 | -
NADPH:NAD+ oxidoreductase | NADPH + NAD(+) <=> NADH(2-) + NADP(+) | intracellular | 1.6.1.1, 1.6.1.2 | B005_5594 | -
Nicotinate D-ribonucleotide:diphosphate phosphoribosyltransferase | H(+) + nicotinate + 5-phosphoribosyl diphosphate <=> diphosphate(3-) + nicotinate beta-D-ribonucleotide | intracellular | 2.4.2.11 | B005_3248 | -
Nicotinamide amidohydrolase | H2O + nicotinamide <=> NH4(+) + nicotinate | intracellular | 3.5.1.19 | B005_3247 | -
Nicotinamide ribonucleotide phosphohydrolase | H2O + beta-nicotinamide D-ribonucleotide <=> beta-nicotinamide D-riboside + phosphate | intracellular | 3.1.3.5 | B005_1021 | -
N-Ribosylnicotinamide:orthophosphate ribosyltransferase | H(+) + nicotinamide + alpha-D-ribose 1-phosphate(2-) <=> beta-nicotinamide D-riboside + phosphate | intracellular | 2.4.2.1 | B005_0202 | -

Genes: B005_2082, B005_3267, B005_2569, B005_1021, B005_0202, B005_0456, B005_2264, B005_3248, B005_3247, B005_5594